A KEGG organism pathway
Organism: Novosphingobium olei (Prokaryotes > Bacteria > Alphaproteobacteria > Novosphingobium)
Genes are placed on KEGG's reference pathway by orthology. The organism may not use every step.
Only part of this genome's gene assignments is listed here. (part 1 of 2)

Reaction sequence 1 (genes listed for only part of it)
Step 1: Pyruvate <=> (S)-2-Acetolactate. (S)-2-Acetolactate + CO2 <=> 2 Pyruvate (R00226, EC 2.2.1.6). Catalysed by acetolactate synthase I/III small subunit: ilvN (NSDW_19610).
Step 2: (S)-2-Acetolactate <=> 3-Hydroxy-3-methyl-2-oxobutanoic acid (R05071, EC 1.1.1.86). Catalysed by ketol-acid reductoisomerase: ilvC (NSDW_19620).
Step 3: 3-Hydroxy-3-methyl-2-oxobutanoic acid <=> (R)-2,3-Dihydroxy-3-methylbutanoate. (R)-2,3-Dihydroxy-3-methylbutanoate + NADP+ <=> 3-Hydroxy-3-methyl-2-oxobutanoic acid + NADPH + H+ (R04440, EC 1.1.1.86). Catalysed by ketol-acid reductoisomerase: ilvC.
* Alternative to steps 2-3: (S)-2-Acetolactate => (R)-2,3-Dihydroxy-3-methylbutanoate. (R)-2,3-Dihydroxy-3-methylbutanoate + NADP+ <=> (S)-2-Acetolactate + NADPH + H+ (R04439, EC 1.1.1.86). Catalysed by ketol-acid reductoisomerase: ilvC.
Step 4: (R)-2,3-Dihydroxy-3-methylbutanoate <=> 3-Methyl-2-oxobutanoic acid. (R)-2,3-Dihydroxy-3-methylbutanoate <=> 3-Methyl-2-oxobutanoic acid + H2O (R04441, EC 4.2.1.9). Catalysed by dihydroxy-acid dehydratase: ilvD (NSDW_14600).
Step 5: 3-Methyl-2-oxobutanoic acid <=> L-Valine. Reaction R01214.
Step 6: New starting compound: 2-Oxobutanoate <=> (S)-2-Aceto-2-hydroxybutanoate. Pyruvate + 2-Oxobutanoate <=> (S)-2-Aceto-2-hydroxybutanoate + CO2 (R08648, EC 2.2.1.6). Catalysed by acetolactate synthase I/III small subunit: ilvN.
Step 7: (S)-2-Aceto-2-hydroxybutanoate <=> (R)-3-Hydroxy-3-methyl-2-oxopentanoate (R05069, EC 1.1.1.86). Catalysed by ketol-acid reductoisomerase: ilvC.
Step 8: (R)-3-Hydroxy-3-methyl-2-oxopentanoate <=> (R)-2,3-Dihydroxy-3-methylpentanoate. (R)-2,3-Dihydroxy-3-methylpentanoate + NADP+ <=> (R)-3-Hydroxy-3-methyl-2-oxopentanoate + NADPH + H+ (R05068, EC 1.1.1.86). Catalysed by ketol-acid reductoisomerase: ilvC.
Step 9: (R)-2,3-Dihydroxy-3-methylpentanoate <=> (S)-3-Methyl-2-oxopentanoic acid. (R)-2,3-Dihydroxy-3-methylpentanoate <=> (S)-3-Methyl-2-oxopentanoic acid + H2O (R05070, EC 4.2.1.9). Catalysed by dihydroxy-acid dehydratase: ilvD.
Step 10: (S)-3-Methyl-2-oxopentanoic acid <=> L-Isoleucine. Reaction R02199.

Reaction sequence 2 (genes listed for only part of it)
Step 1: 5-Phospho-alpha-D-ribose 1-diphosphate <=> 1-(5-Phospho-D-ribosyl)-ATP. 1-(5-Phospho-D-ribosyl)-ATP + Diphosphate <=> ATP + 5-Phospho-alpha-D-ribose 1-diphosphate (R01071, EC 2.4.2.17). Catalysed by ATP phosphoribosyltransferase: hisG (NSDW_07200).
Step 2: 1-(5-Phospho-D-ribosyl)-ATP <=> Phosphoribosyl-AMP. Reaction R04035.
Step 3: Phosphoribosyl-AMP <=> 5-(5-Phospho-D-ribosylaminoformimino)-1-(5-phosphoribosyl)-imidazole-4-carboxamide. Phosphoribosyl-AMP + H2O <=> 5-(5-Phospho-D-ribosylaminoformimino)-1-(5-phosphoribosyl)-imidazole-4-carboxamide (R04037, EC 3.5.4.19). Catalysed by phosphoribosyl-AMP cyclohydrolase: hisI (NSDW_18870).
Step 4: 5-(5-Phospho-D-ribosylaminoformimino)-1-(5-phosphoribosyl)-imidazole-4-carboxamide <=> N-(5'-Phospho-D-1'-ribulosylformimino)-5-amino-1-(5''-phospho-D-ribosyl)-4-imidazolecarboxamide (R04640, EC 5.3.1.16). Catalysed by phosphoribosylformimino-5-aminoimidazole carboxamide ribotide isomerase: hisA (NSDW_25920).
Step 5: N-(5'-Phospho-D-1'-ribulosylformimino)-5-amino-1-(5''-phospho-D-ribosyl)-4-imidazolecarboxamide <=> D-erythro-1-(Imidazol-4-yl)glycerol 3-phosphate. N-(5'-Phospho-D-1'-ribulosylformimino)-5-amino-1-(5''-phospho-D-ribosyl)-4-imidazolecarboxamide + L-Glutamine <=> D-erythro-1-(Imidazol-4-yl)glycerol 3-phosphate + 1-(5'-Phosphoribosyl)-5-amino-4-imidazolecarboxamide + L-Glutamate (R04558, EC 4.3.2.10). Catalysed by imidazole glycerol-phosphate synthase subunit HisF: hisF (NSDW_25910); imidazole glycerol-phosphate synthase subunit HisH: hisH (NSDW_25940).
Step 6: D-erythro-1-(Imidazol-4-yl)glycerol 3-phosphate <=> 3-(Imidazol-4-yl)-2-oxopropyl phosphate. D-erythro-1-(Imidazol-4-yl)glycerol 3-phosphate <=> 3-(Imidazol-4-yl)-2-oxopropyl phosphate + H2O (R03457, EC 4.2.1.19). Catalysed by imidazoleglycerol-phosphate dehydratase: hisB (NSDW_25950).
Step 7: 3-(Imidazol-4-yl)-2-oxopropyl phosphate <=> L-Histidinol phosphate. L-Histidinol phosphate + 2-Oxoglutarate <=> 3-(Imidazol-4-yl)-2-oxopropyl phosphate + L-Glutamate (R03243, EC 2.6.1.9). Catalysed by histidinol-phosphate aminotransferase: hisC (NSDW_04230).
Step 8: L-Histidinol phosphate <=> L-Histidinol. Reaction R03013.
Step 9: L-Histidinol <=> L-Histidinal. L-Histidinol + NAD+ <=> L-Histidinal + NADH + H+ (R03012, EC 1.1.1.23). Catalysed by histidinol dehydrogenase: hisD (NSDW_07190).
Step 10: L-Histidinal <=> L-Histidine. L-Histidinal + H2O + NAD+ <=> L-Histidine + NADH + H+ (R01163, EC 1.1.1.23). Catalysed by histidinol dehydrogenase: hisD.

Reaction sequence 3 (genes listed for only part of it)
Step 1: Phosphoenolpyruvate + D-Erythrose 4-phosphate <=> 2-Dehydro-3-deoxy-D-arabino-heptonate 7-phosphate. Reaction R01826.
Step 2: 2-Dehydro-3-deoxy-D-arabino-heptonate 7-phosphate <=> 3-Dehydroquinate. 2-Dehydro-3-deoxy-D-arabino-heptonate 7-phosphate <=> 3-Dehydroquinate + Orthophosphate (R03083, EC 4.2.3.4). Catalysed by 3-dehydroquinate synthase: aroB (NSDW_16590).
Step 3: 3-Dehydroquinate <=> 3-Dehydroshikimate. 3-Dehydroquinate <=> 3-Dehydroshikimate + H2O (R03084, EC 4.2.1.10). Catalysed by 3-dehydroquinate dehydratase II: aroQ (NSDW_18580).
Step 4: 3-Dehydroshikimate <=> Shikimate. Shikimate + NADP+ <=> 3-Dehydroshikimate + NADPH + H+ (R02413, EC 1.1.1.25). Catalysed by shikimate dehydrogenase: aroE (NSDW_34620).
Step 5: Shikimate <=> Shikimate 3-phosphate. Reaction R02412.
Step 6: Shikimate 3-phosphate <=> 5-O-(1-Carboxyvinyl)-3-phosphoshikimate. Phosphoenolpyruvate + Shikimate 3-phosphate <=> Orthophosphate + 5-O-(1-Carboxyvinyl)-3-phosphoshikimate (R03460, EC 2.5.1.19). Catalysed by 3-phosphoshikimate 1-carboxyvinyltransferase: aroA (NSDW_24160).
Step 7: 5-O-(1-Carboxyvinyl)-3-phosphoshikimate <=> Chorismate. 5-O-(1-Carboxyvinyl)-3-phosphoshikimate <=> Chorismate + Orthophosphate (R01714, EC 4.2.3.5). Catalysed by chorismate synthase: aroC (NSDW_37100).

Reaction sequence 4 (genes listed for only part of it)
Step 1: Acetyl-CoA + Oxaloacetate <=> Citrate. Reaction R00351.
Step 2: Citrate <=> cis-Aconitate. Citrate <=> cis-Aconitate + H2O (R01325, EC 4.2.1.3). Catalysed by aconitate hydratase A / 2-methylisocitrate dehydratase: acnA (NSDW_01830).
Step 3: cis-Aconitate <=> Isocitrate. Isocitrate <=> cis-Aconitate + H2O (R01900, EC 4.2.1.3). Catalysed by aconitate hydratase A / 2-methylisocitrate dehydratase: acnA.
Step 4: Isocitrate <=> Glyoxylate. Reaction R00479.
Step 5: Acetyl-CoA + Glyoxylate <=> (S)-Malate. (S)-Malate + CoA <=> Acetyl-CoA + H2O + Glyoxylate (R00472, EC 2.3.3.9). Catalysed by malate synthase: NSDW_31440.
Step 6: (S)-Malate <=> Oxaloacetate. (S)-Malate + NAD+ <=> Oxaloacetate + NADH + H+ (R00342, EC 1.1.1.37). Catalysed by malate dehydrogenase: mdh (NSDW_07950).

Reaction sequence 5
Step 1: 3-Methyl-2-oxobutanoic acid + Acetyl-CoA <=> alpha-Isopropylmalate. alpha-Isopropylmalate + CoA <=> Acetyl-CoA + 3-Methyl-2-oxobutanoic acid + H2O (R01213, EC 2.3.3.13). Catalysed by 2-isopropylmalate synthase: leuA (NSDW_19650).
Step 2: alpha-Isopropylmalate <=> (2R,3S)-3-Isopropylmalate. alpha-Isopropylmalate <=> 2-Isopropylmaleate + H2O (R03968, EC 4.2.1.33). Catalysed by 3-isopropylmalate/(R)-2-methylmalate dehydratase large subunit: leuC (NSDW_07840); 3-isopropylmalate/(R)-2-methylmalate dehydratase small subunit: leuD (NSDW_07880). Then: (2R,3S)-3-Isopropylmalate <=> 2-Isopropylmaleate + H2O (R04001, EC 4.2.1.33). Catalysed by 3-isopropylmalate/(R)-2-methylmalate dehydratase large subunit: leuC; 3-isopropylmalate/(R)-2-methylmalate dehydratase small subunit: leuD.
Step 3: (2R,3S)-3-Isopropylmalate => 4-Methyl-2-oxopentanoate. (2R,3S)-3-Isopropylmalate + NAD+ <=> (2S)-2-Isopropyl-3-oxosuccinate + NADH + H+ (R04426, EC 1.1.1.85). Catalysed by 3-isopropylmalate dehydrogenase: leuB (NSDW_31110). Then: 4-Methyl-2-oxopentanoate + CO2 <=> (2S)-2-Isopropyl-3-oxosuccinate (R01652). Non-enzymatic.

Reaction sequence 6
Step 1: D-Glucose 1-phosphate <=> dTDP-glucose. dTTP + D-Glucose 1-phosphate <=> Diphosphate + dTDP-glucose (R02328, EC 2.7.7.24). Catalysed by glucose-1-phosphate thymidylyltransferase: rfbA (NSDW_29470).
Step 2: dTDP-glucose <=> dTDP-4-oxo-6-deoxy-D-glucose. dTDP-glucose <=> dTDP-4-oxo-6-deoxy-D-glucose + H2O (R06513, EC 4.2.1.46). Catalysed by dTDP-glucose 4,6-dehydratase: rfbB (NSDW_29440).
Step 3: dTDP-4-oxo-6-deoxy-D-glucose <=> dTDP-4-dehydro-beta-L-rhamnose (R06514, EC 5.1.3.13). Catalysed by dTDP-4-dehydrorhamnose 3,5-epimerase: rfbC (NSDW_29460).
Step 4: dTDP-4-dehydro-beta-L-rhamnose <=> dTDP-L-rhamnose. dTDP-L-rhamnose + NADP+ <=> dTDP-4-dehydro-beta-L-rhamnose + NADPH + H+ (R02777, EC 1.1.1.133). Catalysed by dTDP-4-dehydrorhamnose reductase: rfbD (NSDW_29450).

Reaction sequence 7 (genes listed for only part of it)
Step 1: Lycopene <=> gamma-Carotene (R05341, EC 5.5.1.19). Catalysed by lycopene beta-cyclase: crtY (NSDW_14990).
Step 2: gamma-Carotene <=> beta-Carotene (R03824, EC 5.5.1.19). Catalysed by lycopene beta-cyclase: crtY.
Step 3: beta-Carotene <=> beta-Cryptoxanthin. Reaction R07558.
Step 4: beta-Cryptoxanthin <=> Zeaxanthin. Reaction R07559.

Reaction sequence 8 (genes listed for only part of it)
Step 1: L-Glutamate <=> L-Glutamyl-tRNA(Glu). tRNA(Glu) + L-Glutamate + ATP <=> L-Glutamyl-tRNA(Glu) + Diphosphate + AMP (R05578, EC 6.1.1.17). Catalysed by glutamyl-tRNA synthetase: gltX (NSDW_03950), gltX (NSDW_17980).
Step 2: L-Glutamyl-tRNA(Glu) <=> (S)-4-Amino-5-oxopentanoate. Reaction R04109.
Step 3: (S)-4-Amino-5-oxopentanoate <=> 5-Aminolevulinate. 5-Aminolevulinate <=> (S)-4-Amino-5-oxopentanoate (R02272, EC 5.4.3.8). Catalysed by glutamate-1-semialdehyde 2,1-aminomutase: NSDW_15130.
Step 4: 5-Aminolevulinate <=> Porphobilinogen. 2 5-Aminolevulinate <=> Porphobilinogen + 2 H2O (R00036, EC 4.2.1.24). Catalysed by porphobilinogen synthase: hemB (NSDW_34420).
Step 5: Porphobilinogen <=> Hydroxymethylbilane. 4 Porphobilinogen + H2O <=> Hydroxymethylbilane + 4 Ammonia (R00084, EC 2.5.1.61). Catalysed by hydroxymethylbilane synthase: hemC (NSDW_21890).
Step 6: Hydroxymethylbilane <=> Uroporphyrinogen III. Reaction R03165.
Step 7: Uroporphyrinogen III <=> Coproporphyrinogen III. Uroporphyrinogen III <=> Coproporphyrinogen III + 4 CO2 (R03197, EC 4.1.1.37). Catalysed by uroporphyrinogen decarboxylase: hemE (NSDW_34650).
Step 8: Coproporphyrinogen III <=> Protoporphyrinogen IX. Coproporphyrinogen III + Oxygen <=> Protoporphyrinogen IX + 2 CO2 + 2 H2O (R03220, EC 1.3.3.3). Catalysed by coproporphyrinogen III oxidase: hemF (NSDW_17020). Alternatively: Coproporphyrinogen III + 2 S-Adenosyl-L-methionine <=> Protoporphyrinogen IX + 2 CO2 + 2 L-Methionine + 2 5'-Deoxyadenosine (R06895, EC 1.3.98.3). Catalysed by oxygen-independent coproporphyrinogen III oxidase: hemN (NSDW_17200).
Step 9: Protoporphyrinogen IX => Protoporphyrin. Reaction R03222 or R09489 or R12605.
Step 10: Protoporphyrin <=> Heme. Protoporphyrin + Fe2+ <=> Heme + 2 H+ (R00310, EC 4.98.1.1). Catalysed by protoporphyrin/coproporphyrin ferrochelatase: hemH (NSDW_37180).

Reaction sequence 9 (genes listed for only part of it)
Step 1: L-Aspartate <=> 4-Phospho-L-aspartate. ATP + L-Aspartate <=> ADP + 4-Phospho-L-aspartate (R00480, EC 2.7.2.4). Catalysed by aspartate kinase: NSDW_37010.
Step 2: 4-Phospho-L-aspartate <=> L-Aspartate 4-semialdehyde. Reaction R02291.
Step 3: L-Aspartate 4-semialdehyde <=> (2S,4S)-4-Hydroxy-2,3,4,5-tetrahydrodipicolinate. L-Aspartate 4-semialdehyde + Pyruvate <=> (2S,4S)-4-Hydroxy-2,3,4,5-tetrahydrodipicolinate + H2O (R10147, EC 4.3.3.7). Catalysed by 4-hydroxy-tetrahydrodipicolinate synthase: dapA (NSDW_09850).
Step 4: (2S,4S)-4-Hydroxy-2,3,4,5-tetrahydrodipicolinate <=> 2,3,4,5-Tetrahydrodipicolinate. 2,3,4,5-Tetrahydrodipicolinate + NAD+ + H2O <=> (2S,4S)-4-Hydroxy-2,3,4,5-tetrahydrodipicolinate + NADH + H+ (R04198, EC 1.17.1.8). Catalysed by 4-hydroxy-tetrahydrodipicolinate reductase: dapB (NSDW_32430). Alternatively: 2,3,4,5-Tetrahydrodipicolinate + NADP+ + H2O <=> (2S,4S)-4-Hydroxy-2,3,4,5-tetrahydrodipicolinate + NADPH + H+ (R04199, EC 1.17.1.8). Catalysed by 4-hydroxy-tetrahydrodipicolinate reductase: dapB.
Step 5: 2,3,4,5-Tetrahydrodipicolinate <=> LL-2,6-Diaminoheptanedioate. Reaction R07613.
Step 6: LL-2,6-Diaminoheptanedioate <=> meso-2,6-Diaminoheptanedioate (R02735, EC 5.1.1.7). Catalysed by diaminopimelate epimerase: dapF (NSDW_24410).
Step 7: meso-2,6-Diaminoheptanedioate <=> L-Lysine. meso-2,6-Diaminoheptanedioate <=> L-Lysine + CO2 (R00451, EC 4.1.1.20). Catalysed by diaminopimelate decarboxylase: NSDW_20490.

Reaction sequence 10 (genes listed for only part of it)
Step 1: D-Glyceraldehyde 3-phosphate + Pyruvate <=> 1-Deoxy-D-xylulose 5-phosphate. Pyruvate + D-Glyceraldehyde 3-phosphate <=> 1-Deoxy-D-xylulose 5-phosphate + CO2 (R05636, EC 2.2.1.7). Catalysed by 1-deoxy-D-xylulose-5-phosphate synthase: dxs (NSDW_35580).
Step 2: 1-Deoxy-D-xylulose 5-phosphate <=> 2-C-Methyl-D-erythritol 4-phosphate. 2-C-Methyl-D-erythritol 4-phosphate + NADP+ <=> 1-Deoxy-D-xylulose 5-phosphate + NADPH + H+ (R05688, EC 1.1.1.267). Catalysed by 1-deoxy-D-xylulose-5-phosphate reductoisomerase: dxr (NSDW_28520).
Step 3: 2-C-Methyl-D-erythritol 4-phosphate <=> 4-(Cytidine 5'-diphospho)-2-C-methyl-D-erythritol. Reaction R05633.
Step 4: 4-(Cytidine 5'-diphospho)-2-C-methyl-D-erythritol <=> 2-Phospho-4-(cytidine 5'-diphospho)-2-C-methyl-D-erythritol. 4-(Cytidine 5'-diphospho)-2-C-methyl-D-erythritol + ATP <=> 2-Phospho-4-(cytidine 5'-diphospho)-2-C-methyl-D-erythritol + ADP (R05634, EC 2.7.1.148). Catalysed by 4-diphosphocytidyl-2-C-methyl-D-erythritol kinase: NSDW_14580.
Step 5: 2-Phospho-4-(cytidine 5'-diphospho)-2-C-methyl-D-erythritol <=> 2-C-Methyl-D-erythritol 2,4-cyclodiphosphate. Reaction R05637.
Step 6: 2-C-Methyl-D-erythritol 2,4-cyclodiphosphate <=> 1-Hydroxy-2-methyl-2-butenyl 4-diphosphate. 2-C-Methyl-D-erythritol 2,4-cyclodiphosphate + 2 Reduced ferredoxin <=> 1-Hydroxy-2-methyl-2-butenyl 4-diphosphate + H2O + 2 Oxidized ferredoxin (R08689, EC 1.17.7.1). Catalysed by (E)-4-hydroxy-3-methylbut-2-enyl-diphosphate synthase: ispG (NSDW_01750). Alternatively: 1-Hydroxy-2-methyl-2-butenyl 4-diphosphate + H2O + Oxidized flavodoxin <=> 2-C-Methyl-D-erythritol 2,4-cyclodiphosphate + Reduced flavodoxin (R10859, EC 1.17.7.3). Catalysed by (E)-4-hydroxy-3-methylbut-2-enyl-diphosphate synthase: ispG.
Step 7: 1-Hydroxy-2-methyl-2-butenyl 4-diphosphate <=> Isopentenyl diphosphate. 1-Hydroxy-2-methyl-2-butenyl 4-diphosphate + 2 Reduced ferredoxin + 2 H+ <=> Isopentenyl diphosphate + 2 Oxidized ferredoxin + H2O (R05884, EC 1.17.7.4). Catalysed by 4-hydroxy-3-methylbut-2-en-1-yl diphosphate reductase: ispH (NSDW_27820).
Step 8: Isopentenyl diphosphate <=> Dimethylallyl diphosphate. Reaction R01123.

Reaction sequence 11 (genes listed for only part of it)
Step 1: Chorismate <=> 4-Hydroxybenzoate. Reaction R01302.
Step 2: 4-Hydroxybenzoate + all-trans-Polyprenyl diphosphate <=> 4-Hydroxy-3-polyprenylbenzoate. all-trans-Polyprenyl diphosphate + 4-Hydroxybenzoate <=> 4-Hydroxy-3-polyprenylbenzoate + Diphosphate (R05000, EC 2.5.1.39). Catalysed by 4-hydroxybenzoate polyprenyltransferase: ubiA (NSDW_26390).
Step 3: 4-Hydroxy-3-polyprenylbenzoate <=> 2-Polyprenylphenol. Reaction R04985.
Step 4: 2-Polyprenylphenol <=> 2-Polyprenyl-6-hydroxyphenol. Reaction R08768.
Step 5: 2-Polyprenyl-6-hydroxyphenol <=> 2-Polyprenyl-6-methoxyphenol. 2-Polyprenyl-6-hydroxyphenol + S-Adenosyl-L-methionine <=> 2-Polyprenyl-6-methoxyphenol + S-Adenosyl-L-homocysteine (R08769, EC 2.1.1.222). Catalysed by 2-polyprenyl-6-hydroxyphenyl methylase / 3-demethylubiquinone-9 3-methyltransferase: ubiG (NSDW_37020).
Step 6: 2-Polyprenyl-6-methoxyphenol <=> 2-Methoxy-6-all-trans-polyprenyl-1,4-benzoquinol. Reaction R12658.
Step 7: 2-Methoxy-6-all-trans-polyprenyl-1,4-benzoquinol <=> 5-Methoxy-2-methyl-3-(all-trans-polyprenyl)benzene-1,4-diol. S-Adenosyl-L-methionine + 2-Methoxy-6-all-trans-polyprenyl-1,4-benzoquinol <=> S-Adenosyl-L-homocysteine + 5-Methoxy-2-methyl-3-(all-trans-polyprenyl)benzene-1,4-diol (R09737, EC 2.1.1.201). Catalysed by demethylmenaquinone methyltransferase / 2-methoxy-6-polyprenyl-1,4-benzoquinol methylase: NSDW_03650.
Step 8: 5-Methoxy-2-methyl-3-(all-trans-polyprenyl)benzene-1,4-diol <=> 3-Demethylubiquinol. 5-Methoxy-2-methyl-3-(all-trans-polyprenyl)benzene-1,4-diol + Reduced acceptor + Oxygen <=> 3-Demethylubiquinol + Acceptor + H2O (R12067, EC 1.14.99.60). Catalysed by 3-demethoxyubiquinol 3-hydroxylase: NSDW_06860.
Step 9: 3-Demethylubiquinol <=> Ubiquinol. S-Adenosyl-L-methionine + 3-Demethylubiquinol <=> S-Adenosyl-L-homocysteine + Ubiquinol (R12657, EC 2.1.1.64). Catalysed by 2-polyprenyl-6-hydroxyphenyl methylase / 3-demethylubiquinone-9 3-methyltransferase: ubiG.

Reaction sequence 12 (genes listed for only part of it)
Step 1: L-Aspartate <=> 4-Phospho-L-aspartate. Reaction R00480 (NSDW_37010), as in step 1 of reaction sequence 9.
Step 2: 4-Phospho-L-aspartate <=> L-Aspartate 4-semialdehyde. Reaction R02291.
Step 3: L-Aspartate 4-semialdehyde <=> L-Homoserine. L-Homoserine + NAD+ <=> L-Aspartate 4-semialdehyde + NADH + H+ (R01773, EC 1.1.1.3). Catalysed by homoserine dehydrogenase: NSDW_33930. Alternatively: L-Homoserine + NADP+ <=> L-Aspartate 4-semialdehyde + NADPH + H+ (R01775, EC 1.1.1.3). Catalysed by homoserine dehydrogenase: NSDW_33930.
Step 4: L-Homoserine <=> O-Phospho-L-homoserine. ATP + L-Homoserine <=> ADP + O-Phospho-L-homoserine (R01771, EC 2.7.1.39). Catalysed by homoserine kinase type II: thrB (NSDW_27830).
Step 5: O-Phospho-L-homoserine <=> L-Threonine. O-Phospho-L-homoserine + H2O <=> L-Threonine + Orthophosphate (R01466, EC 4.2.3.1). Catalysed by threonine synthase: thrC (NSDW_26670).

Reaction sequence 13 (genes listed for only part of it)
Step 1: Ammonia <=> L-Glutamine. ATP + L-Glutamate + Ammonia <=> ADP + Orthophosphate + L-Glutamine (R00253, EC 6.3.1.2). Catalysed by glutamine synthetase: glnA (NSDW_27570).
Step 2: L-Glutamine <=> Carbamoyl phosphate. 2 ATP + L-Glutamine + HCO3- + H2O <=> 2 ADP + Orthophosphate + L-Glutamate + Carbamoyl phosphate (R00575, EC 6.3.5.5). Catalysed by carbamoyl-phosphate synthase large subunit: carB (NSDW_19270); carbamoyl-phosphate synthase small subunit: carA (NSDW_19280).
Step 3: Carbamoyl phosphate <=> L-Citrulline. Carbamoyl phosphate + L-Ornithine <=> Orthophosphate + L-Citrulline (R01398, EC 2.1.3.3). Catalysed by ornithine carbamoyltransferase: argF (NSDW_01130).
Step 4: L-Citrulline <=> N-(L-Arginino)succinate. Reaction R01954.
Step 5: N-(L-Arginino)succinate <=> L-Arginine. N-(L-Arginino)succinate <=> Fumarate + L-Arginine (R01086, EC 4.3.2.1). Catalysed by argininosuccinate lyase: argH (NSDW_26900).
Step 6: L-Arginine <=> CO2 + Ammonia. Reaction R13308.

Reaction sequence 14 (genes listed for only part of it)
Step 1: D-Glucose 1-phosphate <=> ADP-glucose. ATP + D-Glucose 1-phosphate <=> Diphosphate + ADP-glucose (R00948, EC 2.7.7.27). Catalysed by glucose-1-phosphate adenylyltransferase: glgC (NSDW_09030).
Step 2: ADP-glucose <=> Amylose. ADP-glucose + Amylose <=> ADP + Amylose (R02421, EC 2.4.1.21). Catalysed by starch synthase: glgA (NSDW_09020).
Step 3: Amylose <=> Starch (R02110, EC 2.4.1.18). Catalysed by 1,4-alpha-glucan branching enzyme: glgB (NSDW_09040).
Step 4: Starch <=> Maltodextrin. Reaction R11261.
Step 5: Maltodextrin <=> 1-alpha-D-[(1->4)-alpha-D-Glucosyl](n-1)-alpha-D-glucopyranoside. Reaction R01824.
Step 6: 1-alpha-D-[(1->4)-alpha-D-Glucosyl](n-1)-alpha-D-glucopyranoside <=> alpha,alpha-Trehalose. Reaction R11256.

Further reactions
* Acetyl-CoA <=> Acetoacetyl-CoA. 2 Acetyl-CoA <=> CoA + Acetoacetyl-CoA (R00238, EC 2.3.1.9). Catalysed by acetyl-CoA C-acetyltransferase: NSDW_16980, NSDW_36420.
* 1,4-Dihydroxy-2-naphthoyl-CoA <=> 1,4-Dihydroxy-2-naphthoate. 1,4-Dihydroxy-2-naphthoyl-CoA + H2O <=> 1,4-Dihydroxy-2-naphthoate + CoA (R07262, EC 3.1.2.28). Catalysed by 1,4-dihydroxy-2-naphthoyl-CoA hydrolase: NSDW_25410.
* Glycine <=> L-Serine. 5,10-Methylenetetrahydrofolate + Glycine + H2O <=> Tetrahydrofolate + L-Serine (R00945, EC 2.1.2.1). Catalysed by glycine hydroxymethyltransferase: NSDW_19350.
* Glycine <=> Ammonia. Glycine + Tetrahydrofolate + NAD+ <=> 5,10-Methylenetetrahydrofolate + Ammonia + CO2 + NADH + H+ (R01221, EC 1.4.1.27). Catalysed by glycine cleavage system P protein (glycine dehydrogenase) subunit 1: gcvPA (NSDW_13910); dihydrolipoyl dehydrogenase: lpdA (NSDW_07920), lpdA (NSDW_12470); glycine cleavage system T protein (aminomethyltransferase): gcvT (NSDW_13890); glycine cleavage system H protein: gcvH (NSDW_13900).
* GTP <=> 2,5-Diamino-6-(5-phospho-D-ribosylamino)pyrimidin-4(3H)-one. GTP + 4 H2O <=> Formate + 2,5-Diamino-6-(5-phospho-D-ribosylamino)pyrimidin-4(3H)-one + 2 Orthophosphate (R00425, EC 3.5.4.25). Catalysed by GTP cyclohydrolase II: ribA (NSDW_00460); 3,4-dihydroxy 2-butanone 4-phosphate synthase / GTP cyclohydrolase II: ribB (NSDW_32500).
* 2,5-Diamino-6-(5-phospho-D-ribosylamino)pyrimidin-4(3H)-one <=> 5-Amino-6-(5'-phosphoribosylamino)uracil. 2,5-Diamino-6-(5-phospho-D-ribosylamino)pyrimidin-4(3H)-one + H2O <=> 5-Amino-6-(5'-phosphoribosylamino)uracil + Ammonia (R03459, EC 3.5.4.26). Catalysed by diaminohydroxyphosphoribosylaminopyrimidine deaminase / 5-amino-6-(5-phosphoribosylamino)uracil reductase: ribD (NSDW_31920).
* 5-Amino-6-(5'-phosphoribosylamino)uracil <=> 5-Amino-6-(5'-phospho-D-ribitylamino)uracil. 5-Amino-6-(5'-phospho-D-ribitylamino)uracil + NADP+ <=> 5-Amino-6-(5'-phosphoribosylamino)uracil + NADPH + H+ (R03458, EC 1.1.1.193). Catalysed by diaminohydroxyphosphoribosylaminopyrimidine deaminase / 5-amino-6-(5-phosphoribosylamino)uracil reductase: ribD.
* D-Ribulose 5-phosphate <=> L-3,4-Dihydroxybutan-2-one 4-phosphate. D-Ribulose 5-phosphate <=> L-3,4-Dihydroxybutan-2-one 4-phosphate + Formate (R07281, EC 4.1.99.12). Catalysed by 3,4-dihydroxy 2-butanone 4-phosphate synthase / GTP cyclohydrolase II: ribB.
* 5-Amino-6-(1-D-ribitylamino)uracil + L-3,4-Dihydroxybutan-2-one 4-phosphate <=> 6,7-Dimethyl-8-(D-ribityl)lumazine. 5-Amino-6-(1-D-ribitylamino)uracil + L-3,4-Dihydroxybutan-2-one 4-phosphate <=> 6,7-Dimethyl-8-(D-ribityl)lumazine + 2 H2O + Orthophosphate (R04457, EC 2.5.1.78). Catalysed by 6,7-dimethyl-8-ribityllumazine synthase: ribH (NSDW_32510).
* Demethylmenaquinol <=> Menaquinol. Demethylmenaquinol + S-Adenosyl-L-methionine <=> Menaquinol + S-Adenosyl-L-homocysteine (R09736, EC 2.1.1.163). Catalysed by demethylmenaquinone methyltransferase / 2-methoxy-6-polyprenyl-1,4-benzoquinol methylase: NSDW_03650.
* D-Mannose 1-phosphate <=> GDP-mannose. GTP + D-Mannose 1-phosphate <=> Diphosphate + GDP-mannose (R00885, EC 2.7.7.13). Catalysed by mannose-1-phosphate guanylyltransferase: NSDW_29340.
* Glycine <=> 5-Aminolevulinate. Succinyl-CoA + Glycine <=> 5-Aminolevulinate + CoA + CO2 (R00830, EC 2.3.1.37). Catalysed by 5-aminolevulinate synthase: hemA (NSDW_14740).
* Uroporphyrinogen III <=> Precorrin 2. 2 S-Adenosyl-L-methionine + Uroporphyrinogen III <=> 2 S-Adenosyl-L-homocysteine + Precorrin 2 (R03194, EC 2.1.1.107). Catalysed by uroporphyrin-III C-methyltransferase: cobA (NSDW_02820), cobA (NSDW_27040).
* Anthraniloyl-CoA <=> 2-Methylquinolin-4-ol. Anthraniloyl-CoA + 2 Malonyl-CoA <=> 2-Methylquinolin-4-ol + 3 CO2 + 3 CoA (R12049, EC 2.3.1.-). Catalysed by acyl carrier protein: NSDW_24010.
* Indoleglycerol phosphate <=> Indole. Indoleglycerol phosphate <=> Indole + D-Glyceraldehyde 3-phosphate (R02340, EC 4.2.1.20). Catalysed by tryptophan synthase alpha chain: trpA (NSDW_17770).

This pathway is Biosynthesis of secondary metabolites - Novosphingobium olei.
KEGG pathway nol01110
Class: Pathway map
